Starch and sucrose metabolism - Pseudomonas sp. NyZ201
KEGG pathway psny00500
Organism: Pseudomonas sp. NyZ201 (Prokaryotes > Bacteria > other Gammaproteobacteria > Pseudomonas)
Derived from the reference map by orthology, which does not show that the pathway is active here.
Only part of this genome's gene assignments is listed here.
Class: Metabolism > Carbohydrate metabolism

[Trehalose biosynthesis, D-glucose-1P => trehalose (module M00565, partly present)]
Step 1: D-Glucose 1-phosphate => ADP-glucose. Reaction R00948.
Step 2: ADP-glucose => Amylose. ADP-glucose + Amylose <=> ADP + Amylose (R02421, EC 2.4.1.21). Catalysed by starch synthase: glgA (ACPFMA_15765).
Step 3: Amylose => Starch. Reaction R02110.
Step 4: Starch => Maltodextrin. Starch + n H2O <=> (n+1) Maltodextrin (R11261, EC 3.2.1.68). Catalysed by isoamylase: glgX (ACPFMA_15790).
Step 5: Maltodextrin <=> 1-alpha-D-[(1->4)-alpha-D-Glucosyl](n-1)-alpha-D-glucopyranoside. Reaction R01824.
Step 6: 1-alpha-D-[(1->4)-alpha-D-Glucosyl](n-1)-alpha-D-glucopyranoside => alpha,alpha-Trehalose. 1-alpha-D-[(1->4)-alpha-D-Glucosyl](n-1)-alpha-D-glucopyranoside + H2O <=> alpha,alpha-Trehalose + Maltodextrin (R11256, EC 3.2.1.141). Catalysed by maltooligosyltrehalose trehalohydrolase: treZ (ACPFMA_15770).

[Glycogen degradation, glycogen => glucose-6P (module M00855, partly present)]
Step 1: Starch => D-Glucose 1-phosphate. Starch + Orthophosphate <=> Amylose + D-Glucose 1-phosphate (R02111, EC 2.4.1.1). Catalysed by glycogen phosphorylase: ACPFMA_26875; 4-alpha-glucanotransferase: malQ (ACPFMA_15775).
Step 2: D-Glucose 1-phosphate <=> D-Glucose 6-phosphate (R08639, EC 5.4.2.2). Catalysed by phosphoglucomutase: pgm (ACPFMA_13540).

[Further reactions]
  D-Glucose 1-phosphate => UDP-glucose. UTP + D-Glucose 1-phosphate <=> Diphosphate + UDP-glucose (R00289, EC 2.7.7.9). Catalysed by UTP--glucose-1-phosphate uridylyltransferase: galU (ACPFMA_16430).
  D-Glucose 1-phosphate => CDP-glucose. CTP + D-Glucose 1-phosphate <=> Diphosphate + CDP-glucose (R00956, EC 2.7.7.33). Catalysed by glucose-1-phosphate cytidylyltransferase: rfbF (ACPFMA_19910).
  D-Glucose 6-phosphate <=> D-Fructose 6-phosphate (R00771, EC 5.3.1.9). Catalysed by glucose-6-phosphate isomerase: pgi (ACPFMA_04170).
  Cellobiose => D-Glucose. Cellobiose + H2O <=> 2 D-Glucose (R00306, EC 3.2.1.21). Catalysed by beta-glucosidase: bglX (ACPFMA_05845).
  Cellodextrin => Cellobiose + D-Glucose. Cellodextrin + (n-2) H2O <=> (n-2) D-Glucose + Cellobiose (R02887, EC 3.2.1.21). Catalysed by beta-glucosidase: bglX.
  Starch <=> Dextrin + Maltose (R02112, EC 3.2.1.1). Catalysed by maltose alpha-D-glucosyltransferase / alpha-amylase: treS (ACPFMA_15815).
  Maltose <=> alpha,alpha-Trehalose (R01557, EC 5.4.99.16). Catalysed by maltose alpha-D-glucosyltransferase / alpha-amylase: treS.
  Maltose => D-Glucose + Amylose. Amylose + n D-Glucose <=> n Maltose (R05196, EC 2.4.1.25). Catalysed by 4-alpha-glucanotransferase: malQ.
  Maltodextrin => Maltose. Maltodextrin + H2O <=> Maltose (R11262, EC 3.2.1.1). Catalysed by maltose alpha-D-glucosyltransferase / alpha-amylase: treS.
  UDP-glucose => Cellulose. UDP-glucose + Cellulose <=> UDP + Cellulose (R02889, EC 2.4.1.12). Catalysed by cellulose synthase (UDP-forming): bcsA (ACPFMA_14620).
  beta-D-Glucoside => D-Glucose. beta-D-Glucoside + H2O <=> D-Glucose + ROH (R03527, EC 3.2.1.21). Catalysed by beta-glucosidase: bglX.
